Path2Models BMID000000140669: Fatty acid elongation
Organism: Acaryochloris marina (strain MBIC 11017)
20 reactions and 6 genes.
The model assigns no subsystems; reactions are grouped by the KEGG pathway of their KEGG reaction, so a group may be only a fragment of its pathway. Arrows are two-way because the pipeline did not curate directions.

- CoA + 3-oxohexanoyl-CoA ⇌ acetyl-CoA(4-) + butanoyl-CoA in the intracellular. butanoyl-CoA:acetyl-CoA C-butanoyltransferase (EC 2.3.1.155, 2.3.1.16, 2.3.1.9), encoded by AM1_2149. KEGG R01177.
- CoA + 3-oxooctanoyl-CoA ⇌ acetyl-CoA(4-) + hexanoyl-CoA in the intracellular. Hexanoyl-CoA:acetyl-CoA C-acyltransferase (EC 2.3.1.155, 2.3.1.16, 2.3.1.9), encoded by AM1_2149. KEGG R04747.
- CoA + 3-oxodecanoyl-CoA ⇌ acetyl-CoA(4-) + octanoyl-CoA(4-) in the intracellular. Octanoyl-CoA:acetyl-CoA C-acyltransferase (EC 2.3.1.155, 2.3.1.16, 2.3.1.9), encoded by AM1_2149. KEGG R03778.
- CoA + 3-oxolauroyl-CoA ⇌ acetyl-CoA(4-) + decanoyl-CoA in the intracellular. Decanoyl-CoA:acetyl-CoA C-acyltransferase (EC 2.3.1.155, 2.3.1.16, 2.3.1.9), encoded by AM1_2149. KEGG R04742.
- CoA + 3-oxotetradecanoyl-CoA ⇌ acetyl-CoA(4-) + lauroyl-CoA(4-) in the intracellular. Lauroyl-CoA:acetyl-CoA C-acyltransferase (EC 2.3.1.155, 2.3.1.16, 2.3.1.9), encoded by AM1_2149. KEGG R03858.
- CoA + 3-oxopalmitoyl-CoA(4-) ⇌ acetyl-CoA(4-) + myristoyl-CoA(4-) in the intracellular. myristoyl-CoA:acetylCoA C-myristoyltransferase (EC 2.3.1.155, 2.3.1.16, 2.3.1.9), encoded by AM1_2149. KEGG R03991.
- H(+) + NADPH + trans-tetradec-2-enoyl-CoA ⇌ myristoyl-CoA(4-) + NADP(+) in the intracellular. trans-Tetradec-2-enoyl-CoA reductase (EC 1.3.1.38, 1.3.1.8), encoded by AM1_2150. KEGG R03989.
- H(+) + (E)-hexadec-2-enoyl-CoA + NADPH ⇌ NADP(+) + palmitoyl-CoA in the intracellular. hexadecanoyl-CoA:NADP+ trans-2-oxidoreductase (EC 1.3.1.38, 1.3.1.8), encoded by AM1_2150. KEGG R01278.
- H(+) + NADPH + trans-dodec-2-enoyl-CoA(4-) ⇌ lauroyl-CoA(4-) + NADP(+) in the intracellular. trans-Dodec-2-enoyl-CoA reductase (EC 1.3.1.38, 1.3.1.8), encoded by AM1_2150. KEGG R03856.
- H(+) + trans-dec-2-enoyl-CoA + NADPH ⇌ decanoyl-CoA + NADP(+) in the intracellular. trans-Dec-2-enoyl-CoA reductase (EC 1.3.1.38, 1.3.1.8), encoded by AM1_2150. KEGG R04753.
- H(+) + NADPH + trans-oct-2-enoyl-CoA ⇌ octanoyl-CoA(4-) + NADP(+) in the intracellular. trans-Oct-2-enoyl-CoA reductase (EC 1.3.1.38, 1.3.1.8), encoded by AM1_2150. KEGG R03776.
- H(+) + NADPH + trans-hex-2-enoyl-CoA ⇌ NADP(+) + hexanoyl-CoA in the intracellular. trans-Hex-2-enoyl-CoA reductase (EC 1.3.1.38, 1.3.1.8), encoded by AM1_2150. KEGG R06985.
- H2O + palmitoyl-CoA ⇌ H(+) + palmitate + CoA in the intracellular. Palmitoyl-CoA hydrolase (EC 3.1.2.2, 3.1.2.22), encoded by AM1_2147 or AM1_5562. KEGG R01274.
- H(+) + NADH(2-) + 3-oxohexanoyl-CoA ⇌ (S)-3-hydroxyhexanoyl-CoA + NAD(+) in the intracellular. (S)-hydroxyhexanoyl-CoA:NAD+ oxidoreductase (EC 1.1.1.211, 1.1.1.35), encoded by AM1_2148. KEGG R04748.
- H(+) + NADH(2-) + 3-oxooctanoyl-CoA ⇌ (S)-3-hydroxyoctanoyl-CoA + NAD(+) in the intracellular. (S)-hydroxyoctanoyl-CoA:NAD+ oxidoreductase (EC 1.1.1.211, 1.1.1.35), encoded by AM1_2148. KEGG R04745.
- H(+) + NADH(2-) + 3-oxodecanoyl-CoA ⇌ (S)-3-hydroxydecanoyl-CoA + NAD(+) in the intracellular. (S)-hydroxydecanoyl-CoA:NAD+ oxidoreductase (EC 1.1.1.211, 1.1.1.35), encoded by AM1_2148. KEGG R04743.
- H2O + trans-dec-2-enoyl-CoA ⇌ (S)-3-hydroxydecanoyl-CoA in the intracellular. (S)-Hydroxydecanoyl-CoA hydro-lyase (EC 4.2.1.17, 4.2.1.74), encoded by MetaCyc_GCZJ_1611_MONOMER. KEGG R04744.
- H(+) + NADH(2-) + 3-oxolauroyl-CoA ⇌ (S)-3-hydroxylauroyl-CoA + NAD(+) in the intracellular. (S)-3-hydroxydodecanoyl-CoA:NAD+ oxidoreductase (EC 1.1.1.211, 1.1.1.35), encoded by AM1_2148. KEGG R04741.
- H(+) + NADH(2-) + 3-oxotetradecanoyl-CoA ⇌ (S)-3-hydroxytetradecanoyl-CoA + NAD(+) in the intracellular. (S)-3-Hydroxytetradecanoyl-CoA:NAD+ oxidoreductase (EC 1.1.1.211, 1.1.1.35), encoded by AM1_2148. KEGG R04739.
- H(+) + NADH(2-) + 3-oxopalmitoyl-CoA(4-) ⇌ NAD(+) + (S)-3-hydroxypalmitoyl-CoA in the intracellular. (S)-3-Hydroxyhexadecanoyl-CoA:NAD+ oxidoreductase (EC 1.1.1.211, 1.1.1.35), encoded by AM1_2148. KEGG R04737.